682147.3 (emmamglass/bacterialvaginosis_interactions): Riboflavin metabolism
Organism: Gardnerella vaginalis AMD
4 reactions and 3 genes.
The model file names no subsystems; reactions are grouped by the subsystem or pathway that their identifiers have in BiGG, VMH, KEGG or MetaCyc, so a group may be only a fragment of its pathway.
Identifiers like sbr:SY1_23010 are KEGG genes, often of other species, which seem to stand in for this genome's matching genes.

reaction | equation | compartment | EC | gene rule | PMID
rxn32424_c: ATP:riboflavin 5'-phosphotransferase | Riboflavin + ATP ⇌ ADP + FMN | cytosol | 2.7.1.26 | sbr:SY1_23010 or gva:HMPREF0424_0288 | -
rxn33129_c: ATP:FMN adenylyltransferase | ATP + FMN → FAD + PPi | cytosol | 2.7.7.2 | sbr:SY1_23010 or gva:HMPREF0424_0288 | -
rxn31834_c: 5-amino-6-(5-phosphoribitylamino)uracil phosphatase | 5-Amino-6--5-phosphoribitylaminouracil + H2O → 4--1-D-Ribitylamino-5-aminouracil + Phosphate | cytosol | 3.1.3.-, 3.1.3.104 | lbw:C3V36_08805 | -
rxn00121_c: FAD nucleotidohydrolase | FAD + H2O → FMN + AMP + 2 H+ | cytosol | 3.6.1.18, 3.6.1.9 | - | -

Genes: sbr:SY1_23010, gva:HMPREF0424_0288, lbw:C3V36_08805